One subsystem of Path2Models BMID000000141316, a genome-scale metabolic model of Vibrio vulnificus (strain YJ016): 29 reactions and 47 genes.
The model assigns no subsystems; reactions are grouped by the KEGG pathway of their KEGG reaction, so a group may be only a fragment of its pathway. Arrows are two-way because the pipeline did not curate directions.

- H(+) + CMP + 3-sn-phosphatidyl-L-serine <=> a CDP-diacylglycerol + L-serine in the intracellular. CDP-diacylglycerol:L-serine 3-phosphatidyltransferase (EC 2.7.8.8), encoded by VV3172 or MetaCyc_GJ9W_3285_MONOMER. KEGG R01800.
- H(+) + diphosphate(3-) + a CDP-diacylglycerol <=> H(+) + a 1,2-diacylglycerol-3-phosphate + CTP(3-) in the intracellular. CTP:phosphatidate cytidyltransferase (EC 2.7.7.41), encoded by VV2552 or MetaCyc_GJ9W_2611_MONOMER. KEGG R01799.
- a 1,2-diacylglycerol-3-phosphate + CoA <=> 1-acyl-sn-glycerol 3-phosphate + acyl-CoA in the intracellular. acyl-CoA:1-acyl-sn-glycerol-3-phosphate 2-O-acyltransferase (EC 2.3.1.51), encoded by VV0462 or VV1561 or MetaCyc_GJ9W_480_MONOMER or MetaCyc_GJ9W_1128_MONOMER or MetaCyc_GJ9W_1618_MONOMER. KEGG R02241.
- CoA + 1-acyl-sn-glycerol 3-phosphate <=> acyl-CoA + sn-glycerol 3-phosphate(2-) in the intracellular. acyl-CoA:sn-glycerol-3-phosphate 1-O-acyltransferase (EC 2.3.1.15), encoded by VV0122 or VV0567 or VV1272 or MetaCyc_GJ9W_586_MONOMER or MetaCyc_GJ9W_1327_MONOMER or MetaCyc_GJ9W_133_MONOMER. KEGG R00851.
- H2O + sn-glycero-3-phosphoethanolamine zwitterion <=> H(+) + ethanolamine + sn-glycerol 3-phosphate(2-) in the intracellular. sn-Glycero-3-phosphoethanolamine glycerophosphohydrolase (EC 3.1.4.2, 3.1.4.46), encoded by VV1507 or VVA0967. KEGG R01470.
- ethanolamine + 3-sn-phosphatidyl-L-serine <=> sn-glycero-3-phosphoethanolamine zwitterion + L-serine in the intracellular. L-1-phosphatidylethanolamine:L-serine phosphatidyltransferase (EC 2.7.8.29), encoded by VV3079. KEGG R07376.
- H2O + sn-glycero-3-phosphoethanolamine zwitterion <=> H(+) + fatty acid anion + 1-acyl-sn-glycero-3-phosphoethanolamine in the intracellular. Phosphatidylethanolamine 2-acylhydrolase (EC 3.1.1.4), encoded by VV1466. KEGG R02053.
- H(+) + 2-acylglycerophosphocholine + fatty acid anion <=> H(+) + a 1,2-diacyl-sn-glycero-3-phosphocholine + H2O in the intracellular. Phosphatidylcholine 1-acylhydrolase (EC 3.1.1.32), encoded by VV1466 or MetaCyc_GJ9W_1521_MONOMER. KEGG R01314, R01316.
- H(+) + fatty acid anion + 1-acylglycerophosphocholine <=> H(+) + a 1,2-diacyl-sn-glycero-3-phosphocholine + H2O in the intracellular. Phosphatidylcholine 2-acylhydrolase (EC 3.1.1.4), encoded by VV1466. KEGG R01313, R01315.
- H(+) + choline phosphate + 1,2-diacyl-sn-glycerol <=> a 1,2-diacyl-sn-glycero-3-phosphocholine + H2O in the intracellular. Phosphatidylcholine cholinephosphohydrolase (EC 3.1.4.3), encoded by MetaCyc_GJ9W_4563_MONOMER. KEGG R01312.
- H(+) + a 1,2-diacylglycerol-3-phosphate + choline <=> a 1,2-diacyl-sn-glycero-3-phosphocholine + H2O in the intracellular. Phosphatidylcholine phosphatidohydrolase (EC 3.1.4.4), no gene assigned. KEGG R01310.
- H2O + 3-sn-phosphatidyl-L-serine <=> 2-acyl-sn-glycero-3-phosphoserine + fatty acid anion in the intracellular. Phosphatidylserine 1-acylhydrolase (EC 3.1.1.32), encoded by VV1466. KEGG R04034.
- H2O + sn-glycero-3-phosphoethanolamine zwitterion <=> H(+) + fatty acid anion + 2-acyl-sn-glycero-3-phosphoethanolamine in the intracellular. Phosphatidylethanolamine 1-acylhydrolase (EC 3.1.1.32), encoded by VV1466. KEGG R02054.
- H2O + 1-acyl-sn-glycero-3-phosphoethanolamine <=> H(+) + sn-glycero-3-phosphoethanolamine zwitterion + fatty acid anion in the intracellular. 1-Acyl-sn-glycero-3-phosphoethanolamine aldehydohydrolase (EC 3.1.1.5), encoded by VV0096. KEGG R03416.
- H2O + 2-acyl-sn-glycero-3-phosphoethanolamine <=> sn-glycero-3-phosphoethanolamine zwitterion + fatty acid anion in the intracellular. L-2-Lysophosphatidylethanolamine aldehydohydrolase (EC 3.1.1.5), encoded by VV0096. KEGG R03417.
- H2O + 2-acylglycerophosphocholine <=> H(+) + L-alpha-glycerophosphocholine + fatty acid anion in the intracellular. R02744 (EC 3.1.1.5), encoded by VV0096 or MetaCyc_GJ9W_4168_MONOMER or MetaCyc_GJ9W_107_MONOMER or MetaCyc_GJ9W_2700_MONOMER. KEGG R02744, R02747.
- H2O + 1-acylglycerophosphocholine <=> L-alpha-glycerophosphocholine + fatty acid anion in the intracellular. 1-Acyl-sn-glycero-3-phosphocholine acylhydrolase (EC 3.1.1.4, 3.1.1.5), encoded by VV0096. KEGG R02746, R07291.
- H2O + L-alpha-glycerophosphocholine <=> H(+) + sn-glycerol 3-phosphate(2-) + choline in the intracellular. sn-Glycero-3-phosphocholine glycerophosphohydrolase (EC 3.1.4.2, 3.1.4.46), encoded by VV1507 or VVA0967. KEGG R01030.
- H(+) + NADH(2-) + glycerone phosphate <=> sn-glycerol 3-phosphate(2-) + NAD(+) in the intracellular. sn-Glycerol-3-phosphate:NAD+ 2-oxidoreductase (EC 1.1.1.261, 1.1.1.8, 1.1.1.94), encoded by VV3087. KEGG R00842.
- H(+) + NADPH + glycerone phosphate <=> NADP(+) + sn-glycerol 3-phosphate(2-) in the intracellular. sn-Glycerol-3-phosphate:NADP+ 2-oxidoreductase (EC 1.1.1.261, 1.1.1.94), encoded by VV3087 or MetaCyc_GJ9W_3196_MONOMER. KEGG R00844.
- H(+) + sn-glycerol 3-phosphate(2-) + FAD <=> H(+) + FADH2 + glycerone phosphate in the intracellular. sn-Glycerol-3-phosphate:(acceptor) 2-oxidoreductase (EC 1.1.5.3, 1.1.99.5), encoded by VV2626 or VVA0519 or VVA0520 or VVA0521. KEGG R00848.
- H2O + 3-(3-sn-phosphatidyl)-sn-glycerol 1-phosphate <=> sn-glycerol 3-phosphate(2-) + phosphate in the intracellular. Phosphatidylglycerophosphate phosphohydrolase (EC 3.1.3.27), encoded by VV0867 or VVA0266 or MetaCyc_GJ9W_896_MONOMER. KEGG R02029.
- H(+) + CMP + 3-(3-sn-phosphatidyl)-sn-glycerol 1-phosphate <=> a CDP-diacylglycerol + sn-glycerol 3-phosphate(2-) in the intracellular. CDP-diacylglycerol:sn-glycerol-3-phosphate 3-phosphatidyltransferase (EC 2.7.8.5), encoded by VV1235 or MetaCyc_GJ9W_1286_MONOMER or MetaCyc_GJ9W_1463_MONOMER. KEGG R01801.
- H(+) + CMP + a cardiolipin <=> a CDP-diacylglycerol + sn-glycerol 3-phosphate(2-) in the intracellular. CDP-diacylglycerol:phosphatidylglycerol 3-phosphatidyltransferase (EC 2.7.8.-, 2.7.8.5), encoded by VV1400 or MetaCyc_GJ9W_1455_MONOMER. KEGG R02030.
- alditol + a cardiolipin <=> 2 sn-glycerol 3-phosphate(2-) in the intracellular. R07390 (EC 2.7.8.-), encoded by VV1400 or MetaCyc_GJ9W_1455_MONOMER. KEGG R07390.
- H(+) + 3-sn-phosphatidyl-L-serine <=> CO(2) + sn-glycero-3-phosphoethanolamine zwitterion in the intracellular. Phsophatidyl-L-serine carboxy-lyase (EC 4.1.1.65), encoded by VV3079 or MetaCyc_GJ9W_3188_MONOMER. KEGG R02055.
- H(+) + a 1,2-diacylglycerol-3-phosphate + ADP <=> ATP + 1,2-diacyl-sn-glycerol in the intracellular. ATP:1,2-diacylglycerol 3-phosphotransferase (EC 2.7.1.107), encoded by VV0296 or VVA0247 or MetaCyc_GJ9W_3634_MONOMER or MetaCyc_GJ9W_314_MONOMER. KEGG R02240.
- 1,2-diacyl-sn-glycerol + phosphate <=> a 1,2-diacylglycerol-3-phosphate + H2O in the intracellular. 1,2-diacyl-sn-glycerol 3-phosphate phosphohydrolase (EC 3.1.3.4, 3.1.3.81), encoded by VV0296 or VVA0247 or MetaCyc_GJ9W_3653_MONOMER or MetaCyc_GJ9W_3949_MONOMER or MetaCyc_GJ9W_509_MONOMER. KEGG R02239.
- H(+) + a 1,2-diacylglycerol-3-phosphate + CDP <=> 1,2-diacyl-sn-glycerol + CTP(3-) in the intracellular. CTP:1,2-diacyl-sn-glycerol 3-phosphotransferase (EC 2.7.1.174), encoded by VV0296 or VVA0247. KEGG R09944.

Genes: VV3172, MetaCyc_GJ9W_3285_MONOMER, VV0462, VV1561, MetaCyc_GJ9W_480_MONOMER, MetaCyc_GJ9W_1128_MONOMER, MetaCyc_GJ9W_1618_MONOMER, VV0122, VV0567, VV1272, MetaCyc_GJ9W_586_MONOMER, MetaCyc_GJ9W_1327_MONOMER, MetaCyc_GJ9W_133_MONOMER, VV0296, VVA0247, MetaCyc_GJ9W_3634_MONOMER, MetaCyc_GJ9W_314_MONOMER, VV1466, MetaCyc_GJ9W_1521_MONOMER, VV1507, VVA0967, VV3087, MetaCyc_GJ9W_3196_MONOMER, VV2626, VVA0519, VVA0520, VVA0521, VV0867, VVA0266, MetaCyc_GJ9W_896_MONOMER, VV0096, VV2552, MetaCyc_GJ9W_2611_MONOMER, MetaCyc_GJ9W_4168_MONOMER, MetaCyc_GJ9W_107_MONOMER, MetaCyc_GJ9W_2700_MONOMER, VV3079, MetaCyc_GJ9W_3188_MONOMER, VV1235, MetaCyc_GJ9W_1286_MONOMER, MetaCyc_GJ9W_1463_MONOMER, VV1400, MetaCyc_GJ9W_1455_MONOMER, MetaCyc_GJ9W_3653_MONOMER, MetaCyc_GJ9W_3949_MONOMER, MetaCyc_GJ9W_509_MONOMER, MetaCyc_GJ9W_4563_MONOMER

Subsystem: Glycerophospholipid metabolism